One subsystem of 645463.3.PATRIC.KEGGprot.bhi (csbl/cdifficile_diet_interactions), a genome-scale metabolic model of an organism or community that the file does not name: 7 reactions and 4 genes.
The model file names no subsystems; reactions are grouped by the subsystem or pathway that their identifiers have in BiGG, VMH, KEGG or MetaCyc, so a group may be only a fragment of its pathway.
Identifiers like mgy:MGMSRv2__3679 are KEGG genes, often of other species, which seem to stand in for this genome's matching genes.

reaction | equation | compartment | EC | gene rule | PMID
Dienelactone Hydrolase | 2-Chloro-5-methyl-cis-dienelactone + H2O ⇌ 2-Chloro-5-methylmaleylacetate + H+ | cytosol | 3.1.1.45 | mgy:MGMSRv2__3679 or hmi:soil367_17580 | -
Dienelactone Hydrolase | 3-Chloro-2-methylmaleylacetate + H+ → 3-Chloro-2-methyldienelactone + H2O | cytosol | 3.1.1.45 | mgy:MGMSRv2__3679 or hmi:soil367_17580 | -
Toluene,NADPH:oxogen oxidoreductase (2-hydroxylating) | Toluol + NADPH + O2 + H+ → o-Cresol + H2O + NADP | cytosol | 1.14.13.7 | marj:MARI_05380 | -
o-Cresol,NADPH:oxogen oxidoreductase (2-hydroxylating) | NADPH + O2 + H+ + o-Cresol → 3-Methylcatechol + H2O + NADP | cytosol | 1.14.13.7 | marj:MARI_05380 | -
4-Methylmuconolactone lyase (decyclizing) | 4-Methylmuconolactone → H+ + 3-Methyl-cis,cis-muconate | cytosol | 5.5.1.1, 5.5.1.7 | pdx:Psed_0821 | -
muconate cycloisomerase | 3-Methyl-cis,cis-muconate + H+ ⇌ 3-Methylmuconolactone | cytosol | 5.5.1.1 | pdx:Psed_0821 | -
4-Hydroxybenzaldehyde:NADP+ oxidoreductase | H2O + NADP + p-Hydroxybenzaldehyde ⇌ NADPH + 2 H+ + 4-Hydroxybenzoate | cytosol | 1.2.1.7 | - | -

Subsystem: Toluene degradation